One subsystem of AGORA2 Staphylococcus aureus B147830, a genome-scale metabolic model of Staphylococcus aureus B147830, version 2.01: 5 reactions and 6 genes.

1. acetolactate decarboxylase, EC 4.1.1.5
   (S)-2-Acetolactate + H+ → (R)-Acetoin + CO2  (cytosol)
   Genes: U1K_RS16740 or U1K_RS14830

2. acetoin dehydrogenase complex, EC 2.3.1.190
   (R)-Acetoin + CoA + NAD+ ⇌ Acetaldehyde + Acetyl-CoA + H+ + NADH  (cytosol)

3. R R butanediol dehydrogenase, EC 1.1.1.4
   R R 2 3 Butanediol + NAD+ ⇌ (R)-Acetoin + H+ + NADH  (cytosol)
   Genes: U1K_RS17685 or U1K_RS04460

4. acyl-CoA dehydrogenase (butanoyl-CoA), EC 1.3.8.1
   crotonoyl-CoA(4-) + H+ + NADH ⇌ Butanoyl-CoA + NAD+  (cytosol)
   Genes: U1K_RS04695 or U1K_RS15195

5. acyl-CoA dehydrogenase (hexanoyl-CoA), EC 1.3.8.1
   H+ + trans-Hex-2-enoyl-CoA + NADH ⇌ Hexanoyl-CoA (n-C6:0CoA) + NAD+  (cytosol)
   Genes: U1K_RS04695 or U1K_RS15195

Subsystem: Butanoate metabolism